Cardiolipin Biosynthesis CL(14:0/16:1(9Z)/20:2(11Z,14Z)/18:2(9Z,12Z)) (SMP0200210)

Organism: Homo sapiens
Category: Metabolite Pathway / Metabolic

Summary:
Cardiolipin (CL) is an important component of the inner mitochondrial membrane where it constitutes about 20% of the total lipid composition. It is essential for the optimal function of numerous enzymes that are involved in mitochondrial energy metabolism (Wikipedia). Cardiolipin biosynthesis occurs mainly in the mitochondria, but there also exists an alternative synthesis route for CDP-diacylglycerol that takes place in the endoplasmic reticulum. This second route may supplement this pathway. All membrane-localized enzymes are coloured dark green in the image. First, dihydroxyacetone phosphate (or glycerone phosphate) from glycolysis is used by the cytosolic enzyme glycerol-3-phosphate dehydrogenase [NAD(+)] to synthesize sn-glycerol 3-phosphate. Second, the mitochondrial outer membrane enzyme glycerol-3-phosphate acyltransferase esterifies an acyl-group to the sn-1 position of sn-glycerol 3-phosphate to form 1-acyl-sn-glycerol 3-phosphate (lysophosphatidic acid or LPA). Third, the enzyme 1-acyl-sn-glycerol-3-phosphate acyltransferase converts LPA into phosphatidic acid (PA or 1,2-diacyl-sn-glycerol 3-phosphate) by esterifying an acyl-group to the sn-2 position of the glycerol backbone. PA is then transferred to the inner mitochondrial membrane to continue cardiolipin synthesis. Fourth, magnesium-dependent phosphatidate cytidylyltransferase catalyzes the conversion of PA into CDP-diacylglycerol. Fifth, CDP-diacylglycerol--glycerol-3-phosphate 3-phosphatidyltransferase synthesizes phosphatidylglycerophosphate (PGP). Sixth, phosphatidylglycerophosphatase and protein-tyrosine phosphatase dephosphorylates PGP to form phosphatidylglycerol (PG). Last, cardiolipin synthase catalyzes the synthesis of cardiolipin by transferring a phosphatidyl group from a second CDP-diacylglycerol to PG. It requires a divalent metal cation cofactor.

References:
PMID 16678169, PMID 21173190, PMID 22409430, PMID 18238778, PMID 24549054, PMID 7772607, PMID 14702039, PMID 17974005